Glycolysis / Gluconeogenesis - Paenibacillus polymyxa SQR-21
KEGG pathway ppq00010
Organism: Paenibacillus polymyxa SQR-21 (Prokaryotes > Bacteria > Bacilli > Paenibacillus)
Projected from a reference pathway through KEGG orthologs, so not all of it need apply to this organism.
Class: Metabolism > Carbohydrate metabolism

Glycolysis is the process of converting glucose into pyruvate and generating small amounts of ATP (energy) and NADH (reducing power). It is a central pathway that produces important precursor metabolites: six-carbon compounds of glucose-6P and fructose-6P and three-carbon compounds of glycerone-P, glyceraldehyde-3P, glycerate-3P, phosphoenolpyruvate, and pyruvate. Acetyl-CoA, another important precursor metabolite, is produced by oxidative decarboxylation of pyruvate. When the enzyme genes of this pathway are examined in completely sequenced genomes, the reaction steps of three-carbon compounds from glycerone-P to pyruvate form a conserved core module, which is found in almost all organisms and which sometimes contains operon structures in bacterial genomes. Gluconeogenesis is a synthesis pathway of glucose from noncarbohydrate precursors. It is essentially a reversal of glycolysis with minor variations of alternative paths.

Glycolysis (Embden-Meyerhof pathway), glucose => pyruvate (module M00001, complete in this genome):
1) alpha-D-Glucose => alpha-D-Glucose 6-phosphate. ATP + alpha-D-Glucose <=> ADP + alpha-D-Glucose 6-phosphate (R01786, EC 2.7.1.2). Catalysed by glucokinase: nagC (PPSQR21_001780), PPSQR21_003470.
2) alpha-D-Glucose 6-phosphate <=> D-Fructose 6-phosphate (R13199, EC 5.3.1.9). Catalysed by glucose-6-phosphate isomerase: pgi (PPSQR21_013430).
3) D-Fructose 6-phosphate => D-Fructose 1,6-bisphosphate. ATP + D-Fructose 6-phosphate <=> ADP + D-Fructose 1,6-bisphosphate (R00756, EC 2.7.1.11). Catalysed by 6-phosphofructokinase 1: pfkA (PPSQR21_017780).
4) D-Fructose 1,6-bisphosphate <=> Glycerone phosphate + D-Glyceraldehyde 3-phosphate (R01068, EC 4.1.2.13). Catalysed by fructose-bisphosphate aldolase, class II: fba (PPSQR21_001360).
5) Glycerone phosphate <=> D-Glyceraldehyde 3-phosphate. D-Glyceraldehyde 3-phosphate <=> Glycerone phosphate (R01015, EC 5.3.1.1). Catalysed by triosephosphate isomerase (TIM): tpiA (PPSQR21_001900).
6) D-Glyceraldehyde 3-phosphate <=> 3-Phospho-D-glyceroyl phosphate. D-Glyceraldehyde 3-phosphate + Orthophosphate + NAD+ <=> 3-Phospho-D-glyceroyl phosphate + NADH + H+ (R01061, EC 1.2.1.12). Catalysed by glyceraldehyde 3-phosphate dehydrogenase (phosphorylating): gapA (PPSQR21_001880).
7) 3-Phospho-D-glyceroyl phosphate <=> 3-Phospho-D-glycerate. ATP + 3-Phospho-D-glycerate <=> ADP + 3-Phospho-D-glyceroyl phosphate (R01512, EC 2.7.2.3). Catalysed by phosphoglycerate kinase: pgk (PPSQR21_001890).
8) 3-Phospho-D-glycerate <=> 2-Phospho-D-glycerate. 2-Phospho-D-glycerate <=> 3-Phospho-D-glycerate (R01518, EC 5.4.2.11, 5.4.2.12). Catalysed by 2,3-bisphosphoglycerate-dependent phosphoglycerate mutase: sixA (PPSQR21_023250), gpmA (PPSQR21_049180), PPSQR21_050930; 2,3-bisphosphoglycerate-independent phosphoglycerate mutase: gpmI (PPSQR21_001910).
9) 2-Phospho-D-glycerate <=> Phosphoenolpyruvate. 2-Phospho-D-glycerate <=> Phosphoenolpyruvate + H2O (R00658, EC 4.2.1.11). Catalysed by enolase 1/2/3: eno (PPSQR21_001920).
10) Phosphoenolpyruvate => Pyruvate. ATP + Pyruvate <=> ADP + Phosphoenolpyruvate (R00200, EC 2.7.1.40). Catalysed by pyruvate kinase: pykF (PPSQR21_002950), PPSQR21_016640.

Pyruvate oxidation, pyruvate => acetyl-CoA (module M00307, complete in this genome):
1) Pyruvate + Thiamin diphosphate => 2-(alpha-Hydroxyethyl)thiamine diphosphate. Pyruvate + Thiamin diphosphate <=> 2-(alpha-Hydroxyethyl)thiamine diphosphate + CO2 (R00014, EC 1.2.4.1). Catalysed by pyruvate dehydrogenase E1 component subunit alpha: acoA (PPSQR21_026930); pyruvate dehydrogenase E1 component subunit beta: acoB (PPSQR21_026920).
2) 2-(alpha-Hydroxyethyl)thiamine diphosphate + Enzyme N6-(lipoyl)lysine <=> [Dihydrolipoyllysine-residue acetyltransferase] S-acetyldihydrolipoyllysine + Thiamin diphosphate (R03270, EC 1.2.4.1). Catalysed by pyruvate dehydrogenase E1 component subunit alpha: acoA; pyruvate dehydrogenase E1 component subunit beta: acoB.
3) [Dihydrolipoyllysine-residue acetyltransferase] S-acetyldihydrolipoyllysine <=> Acetyl-CoA + Enzyme N6-(dihydrolipoyl)lysine. Acetyl-CoA + Enzyme N6-(dihydrolipoyl)lysine <=> CoA + [Dihydrolipoyllysine-residue acetyltransferase] S-acetyldihydrolipoyllysine (R02569, EC 2.3.1.12). Catalysed by pyruvate dehydrogenase E2 component (dihydrolipoyllysine-residue acetyltransferase): PPSQR21_026910.
* Alternative to steps 1-3: Pyruvate => Acetyl-CoA. Pyruvate + CoA + NAD+ <=> Acetyl-CoA + CO2 + NADH + H+ (R00209, EC 1.2.1.104). Catalysed by pyruvate dehydrogenase E1 component subunit alpha: acoA; pyruvate dehydrogenase E1 component subunit beta: acoB; dihydrolipoyl dehydrogenase: lpd (PPSQR21_006500), PPSQR21_026900, PPSQR21_029800; pyruvate dehydrogenase E2 component (dihydrolipoyllysine-residue acetyltransferase): PPSQR21_026910. Alternatively: 2 Reduced ferredoxin + Acetyl-CoA + CO2 + 2 H+ <=> 2 Oxidized ferredoxin + Pyruvate + CoA (R01196, EC 1.2.7.1). Catalysed by pyruvate ferredoxin oxidoreductase alpha subunit: porA (PPSQR21_029530); pyruvate ferredoxin oxidoreductase gamma subunit: porG (PPSQR21_029540).
4) Enzyme N6-(dihydrolipoyl)lysine <=> Enzyme N6-(lipoyl)lysine. Enzyme N6-(dihydrolipoyl)lysine + NAD+ <=> Enzyme N6-(lipoyl)lysine + NADH + H+ (R07618, EC 1.8.1.4). Catalysed by dihydrolipoyl dehydrogenase: lpd, PPSQR21_026900, PPSQR21_029800.

Further reactions:
* D-Fructose 1,6-bisphosphate => D-Fructose 6-phosphate. D-Fructose 1,6-bisphosphate + H2O <=> D-Fructose 6-phosphate + Orthophosphate (R00762, EC 3.1.3.11). Catalysed by fructose-1,6-bisphosphatase II: glpX (PPSQR21_022600).
* alpha-D-Glucose <=> beta-D-Glucose (R01602, EC 5.1.3.3). Catalysed by aldose 1-epimerase: galM (PPSQR21_026070), PPSQR21_041700.
* beta-D-Glucose => beta-D-Glucose 6-phosphate. ATP + beta-D-Glucose <=> ADP + beta-D-Glucose 6-phosphate (R01600, EC 2.7.1.2). Catalysed by glucokinase: nagC, PPSQR21_003470.
* alpha-D-Glucose 6-phosphate <=> beta-D-Glucose 6-phosphate (R02739, EC 5.3.1.9). Catalysed by glucose-6-phosphate isomerase: pgi.
* alpha-D-Glucose 6-phosphate <=> beta-D-Fructose 6-phosphate (R02740, EC 5.3.1.9). Catalysed by glucose-6-phosphate isomerase: pgi.
* Acetate => Acetyl-CoA. ATP + Acetate + CoA <=> AMP + Diphosphate + Acetyl-CoA (R00235, EC 6.2.1.1). Catalysed by acetyl-CoA synthetase: acs (PPSQR21_023680), PPSQR21_031140.
* Acetaldehyde <=> Acetate. Acetaldehyde + NAD+ + H2O <=> Acetate + NADH + H+ (R00710, EC 1.2.1.3). Catalysed by aldehyde dehydrogenase (NAD+): putA (PPSQR21_000790), PPSQR21_037100.
* (S)-Lactate <=> Pyruvate. (S)-Lactate + NAD+ <=> Pyruvate + NADH + H+ (R00703, EC 1.1.1.27). Catalysed by L-lactate dehydrogenase: mdh (PPSQR21_004540), PPSQR21_026220.
* Ethanol <=> Acetaldehyde. Ethanol + NADP+ <=> Acetaldehyde + NADPH + H+ (R00746, EC 1.1.1.2). Catalysed by alcohol dehydrogenase (NADP+): PPSQR21_009070, PPSQR21_030610.
* Ethanol <=> Acetaldehyde. Ethanol + NAD+ <=> Acetaldehyde + NADH + H+ (R00754, EC 1.1.1.1). Catalysed by S-(hydroxymethyl)glutathione dehydrogenase / alcohol dehydrogenase: PPSQR21_050400; acetaldehyde dehydrogenase / alcohol dehydrogenase: PPSQR21_030310; alcohol dehydrogenase, propanol-preferring: adhP (PPSQR21_002870), PPSQR21_025320.
* D-Glucose 1-phosphate <=> alpha-D-Glucose 6-phosphate (R00959, EC 5.4.2.2). Catalysed by phosphoglucomutase: PPSQR21_046900.
* D-Glucose => alpha-D-Glucose 6-phosphate. Protein N(pi)-phospho-L-histidine + D-Glucose <=> Protein histidine + alpha-D-Glucose 6-phosphate (R02738, EC 2.7.1.199). Catalysed by sugar PTS system EIIA component: nagE (PPSQR21_001120); glucose PTS system EIICBA or EIICB component: PPSQR21_031220, PPSQR21_037840.
* Salicin => Salicin 6-phosphate. Protein N(pi)-phospho-L-histidine + Salicin <=> Protein histidine + Salicin 6-phosphate (R04394, EC 2.7.1.-). Catalysed by sugar PTS system EIIA component: nagE.
* Salicin 6-phosphate => beta-D-Glucose 6-phosphate. Salicin 6-phosphate + H2O <=> Salicyl alcohol + beta-D-Glucose 6-phosphate (R05134, EC 3.2.1.86). Catalysed by 6-phospho-beta-glucosidase: PPSQR21_039810; 6-phospho-beta-glucosidase: bglB (PPSQR21_017120), PPSQR21_023070, PPSQR21_036120, PPSQR21_039570, PPSQR21_040520, PPSQR21_041990, PPSQR21_049730.
* Arbutin => Arbutin 6-phosphate. Protein N(pi)-phospho-L-histidine + Arbutin <=> Protein histidine + Arbutin 6-phosphate (R05132, EC 2.7.1.-). Catalysed by sugar PTS system EIIA component: nagE.
* Arbutin 6-phosphate => beta-D-Glucose 6-phosphate. Arbutin 6-phosphate + H2O <=> Hydroquinone + beta-D-Glucose 6-phosphate (R05133, EC 3.2.1.86). Catalysed by 6-phospho-beta-glucosidase: PPSQR21_039810; 6-phospho-beta-glucosidase: bglB, PPSQR21_023070, PPSQR21_036120, PPSQR21_039570, PPSQR21_040520, PPSQR21_041990, PPSQR21_049730.

Modules complete in this genome:
* Glycolysis, core module involving three-carbon compounds (M00002)
* Glycolysis (Embden-Meyerhof pathway), glucose => pyruvate (M00001)
* Pyruvate oxidation, pyruvate => acetyl-CoA (M00307)
